Transport in Borreliella afzelii HLJ01
Subsystem of KBase model GCF_000304735.1, a genome-scale metabolic model of Borreliella afzelii HLJ01. It holds 31 reactions and 14 genes.
The model file names no subsystems; reactions are grouped by the subsystem or pathway that their identifiers have in BiGG, VMH, KEGG or MetaCyc, so a group may be only a fragment of its pathway.

- H2O [cytosol] + ATP [cytosol] + L-alanylglycine [extracellular space] => ADP [cytosol] + Phosphate [cytosol] + H+ [cytosol] + L-alanylglycine [cytosol]. oligopeptide-transporting ATPase (EC 3.6.3.23, 3.A.1.5.-), encoded by BAFHLJ01_RS01645 or (BAFHLJ01_RS03775 and BAFHLJ01_RS01635) or BAFHLJ01_RS01640 or (BAFHLJ01_RS01620 and BAFHLJ01_RS01615 and BAFHLJ01_RS01625).
- H2O [cytosol] + ATP [cytosol] + ala-L-Thr-L [extracellular space] => ADP [cytosol] + Phosphate [cytosol] + H+ [cytosol] + ala-L-Thr-L [cytosol]. Dipeptide transport via ABC system (ala-thr) (EC 3.A.1.5.-), encoded by BAFHLJ01_RS01645 or (BAFHLJ01_RS03775 and BAFHLJ01_RS01635) or BAFHLJ01_RS01640 or (BAFHLJ01_RS01620 and BAFHLJ01_RS01615 and BAFHLJ01_RS01625).
- H2O [cytosol] + ATP [cytosol] + ala-L-glu-L [extracellular space] => ADP [cytosol] + Phosphate [cytosol] + H+ [cytosol] + ala-L-glu-L [cytosol]. Dipeptide transport via ABC system (ala-glu) (EC 3.A.1.5.-), encoded by BAFHLJ01_RS01645 or (BAFHLJ01_RS03775 and BAFHLJ01_RS01635) or BAFHLJ01_RS01640 or (BAFHLJ01_RS01620 and BAFHLJ01_RS01615 and BAFHLJ01_RS01625).
- H+ [extracellular space] + chromate [cytosol] <=> H+ [cytosol] + chromate [extracellular space]. chromate transport out via proton antiport (EC 2.A.51.-.-), encoded by BAFHLJ01_RS02260 and BAFHLJ01_RS02265.
- H2O [cytosol] + ATP [cytosol] + Cys-Gly [extracellular space] => ADP [cytosol] + Phosphate [cytosol] + H+ [cytosol] + Cys-Gly [cytosol]. oligopeptide-transporting ATPase (EC 3.6.3.23, 3.A.1.5.-), encoded by BAFHLJ01_RS01645 or (BAFHLJ01_RS03775 and BAFHLJ01_RS01635) or BAFHLJ01_RS01640 or (BAFHLJ01_RS01620 and BAFHLJ01_RS01615 and BAFHLJ01_RS01625).
- H2O [cytosol] + ATP [cytosol] + Gly-Met [extracellular space] => ADP [cytosol] + Phosphate [cytosol] + H+ [cytosol] + Gly-Met [cytosol]. oligopeptide-transporting ATPase (EC 3.6.3.23, 3.A.1.5.-), encoded by BAFHLJ01_RS01645 or (BAFHLJ01_RS03775 and BAFHLJ01_RS01635) or BAFHLJ01_RS01640 or (BAFHLJ01_RS01620 and BAFHLJ01_RS01615 and BAFHLJ01_RS01625).
- H2O [cytosol] + ATP [cytosol] + ala-L-asp-L [extracellular space] => ADP [cytosol] + Phosphate [cytosol] + H+ [cytosol] + ala-L-asp-L [cytosol]. oligopeptide-transporting ATPase (EC 3.6.3.23, 3.A.1.5.-), encoded by BAFHLJ01_RS01645 or (BAFHLJ01_RS03775 and BAFHLJ01_RS01635) or BAFHLJ01_RS01640 or (BAFHLJ01_RS01620 and BAFHLJ01_RS01615 and BAFHLJ01_RS01625).
- H2O [cytosol] + ATP [cytosol] + Gly-Phe [extracellular space] => ADP [cytosol] + Phosphate [cytosol] + H+ [cytosol] + Gly-Phe [cytosol]. Gly-Phe ABC transporters (EC 3.A.1.5.-), encoded by BAFHLJ01_RS01645 or (BAFHLJ01_RS03775 and BAFHLJ01_RS01635) or BAFHLJ01_RS01640 or (BAFHLJ01_RS01620 and BAFHLJ01_RS01615 and BAFHLJ01_RS01625).
- H2O [cytosol] + ATP [cytosol] + Gly-Cys [extracellular space] => ADP [cytosol] + Phosphate [cytosol] + H+ [cytosol] + Gly-Cys [cytosol]. Gly-Cys ABC transporters (EC 3.A.1.5.-), encoded by BAFHLJ01_RS01645 or (BAFHLJ01_RS03775 and BAFHLJ01_RS01635) or BAFHLJ01_RS01640 or (BAFHLJ01_RS01620 and BAFHLJ01_RS01615 and BAFHLJ01_RS01625).
- H2O [cytosol] + ATP [cytosol] + Gly-Gln [extracellular space] => ADP [cytosol] + Phosphate [cytosol] + H+ [cytosol] + Gly-Gln [cytosol]. oligopeptide-transporting ATPase (EC 3.6.3.23, 3.A.1.5.-), encoded by BAFHLJ01_RS01645 or (BAFHLJ01_RS03775 and BAFHLJ01_RS01635) or BAFHLJ01_RS01640 or (BAFHLJ01_RS01620 and BAFHLJ01_RS01615 and BAFHLJ01_RS01625).
- H2O [cytosol] + ATP [cytosol] + Mg [extracellular space] => ADP [cytosol] + Phosphate [cytosol] + H+ [cytosol] + Mg [cytosol]. Mg2+-importing ATPase (EC 3.6.3.2, 7.2.2.m), no gene assigned.
- H2O [cytosol] + ATP [cytosol] + Thyminose [extracellular space] => ADP [cytosol] + Phosphate [cytosol] + H+ [cytosol] + Thyminose [cytosol]. monosaccharide-transporting ATPase (EC 3.6.3.17), encoded by BAFHLJ01_RS01565 and BAFHLJ01_RS03440 and BAFHLJ01_RS03435 and BAFHLJ01_RS01560.
- H2O [cytosol] + ATP [cytosol] + Gly-Tyr [extracellular space] => ADP [cytosol] + Phosphate [cytosol] + H+ [cytosol] + Gly-Tyr [cytosol]. Gly-Try ABC transporters (EC 3.A.1.5.-), encoded by BAFHLJ01_RS01645 or (BAFHLJ01_RS03775 and BAFHLJ01_RS01635) or BAFHLJ01_RS01640 or (BAFHLJ01_RS01620 and BAFHLJ01_RS01615 and BAFHLJ01_RS01625).
- H+ [cytosol] + Na+ [extracellular space] <=> H+ [extracellular space] + Na+ [cytosol]. Proton sodium antiport, encoded by BAFHLJ01_RS02240 or BAFHLJ01_RS02240.
- H2O [cytosol] + ATP [cytosol] + Ala-Leu [extracellular space] => ADP [cytosol] + Phosphate [cytosol] + H+ [cytosol] + Ala-Leu [cytosol]. oligopeptide-transporting ATPase (EC 3.6.3.23, 3.A.1.5.-), encoded by BAFHLJ01_RS01645 or (BAFHLJ01_RS03775 and BAFHLJ01_RS01635) or BAFHLJ01_RS01640 or (BAFHLJ01_RS01620 and BAFHLJ01_RS01615 and BAFHLJ01_RS01625).
- H2O [cytosol] + ATP [cytosol] + gly-asp-L [extracellular space] => ADP [cytosol] + Phosphate [cytosol] + H+ [cytosol] + gly-asp-L [cytosol]. oligopeptide-transporting ATPase (EC 3.6.3.23), encoded by BAFHLJ01_RS01645 or (BAFHLJ01_RS03775 and BAFHLJ01_RS01635) or BAFHLJ01_RS01640 or (BAFHLJ01_RS01620 and BAFHLJ01_RS01615 and BAFHLJ01_RS01625).
- H2O [cytosol] + ATP [cytosol] + gly-pro-L [extracellular space] => ADP [cytosol] + Phosphate [cytosol] + H+ [cytosol] + gly-pro-L [cytosol]. Dipeptide transport via ABC system (gly-pro-L) (EC 3.A.1.5.-), encoded by BAFHLJ01_RS01645 or (BAFHLJ01_RS03775 and BAFHLJ01_RS01635) or BAFHLJ01_RS01640 or (BAFHLJ01_RS01620 and BAFHLJ01_RS01615 and BAFHLJ01_RS01625).
- H2O [cytosol] + ATP [cytosol] + D-Ribose [cytosol] => ADP [cytosol] + Phosphate [cytosol] + H+ [cytosol] + D-Ribose [extracellular space]. D-ribose transport out via ABC system (EC 3.A.1.2.-), encoded by BAFHLJ01_RS01560 and BAFHLJ01_RS01565 and BAFHLJ01_RS03440 and BAFHLJ01_RS03435.
- H2O [cytosol] + ATP [cytosol] + Gly-Leu [extracellular space] => ADP [cytosol] + Phosphate [cytosol] + H+ [cytosol] + Gly-Leu [cytosol]. Gly-Leu ABC transporters (EC 3.A.1.5.-), encoded by BAFHLJ01_RS01645 or (BAFHLJ01_RS03775 and BAFHLJ01_RS01635) or BAFHLJ01_RS01640 or (BAFHLJ01_RS01620 and BAFHLJ01_RS01615 and BAFHLJ01_RS01625).
- O2 [extracellular space] <=> O2 [cytosol]. O2 transport via diffusion, no gene assigned.
- H2O [cytosol] + ATP [cytosol] + gly-glu-L [extracellular space] => ADP [cytosol] + Phosphate [cytosol] + H+ [cytosol] + gly-glu-L [cytosol]. Dipeptide transport via ABC system (gly-glu), encoded by BAFHLJ01_RS01645 or (BAFHLJ01_RS03775 and BAFHLJ01_RS01635) or BAFHLJ01_RS01640 or (BAFHLJ01_RS01620 and BAFHLJ01_RS01615 and BAFHLJ01_RS01625).
- H2O [cytosol] + ATP [cytosol] + Ala-Gln [extracellular space] => ADP [cytosol] + Phosphate [cytosol] + H+ [cytosol] + Ala-Gln [cytosol]. oligopeptide-transporting ATPase (EC 3.6.3.23, 3.A.1.5.-), encoded by BAFHLJ01_RS01645 or (BAFHLJ01_RS03775 and BAFHLJ01_RS01635) or BAFHLJ01_RS01640 or (BAFHLJ01_RS01620 and BAFHLJ01_RS01615 and BAFHLJ01_RS01625).
- H2O [cytosol] + ATP [cytosol] + met-L-ala-L [extracellular space] => ADP [cytosol] + Phosphate [cytosol] + H+ [cytosol] + met-L-ala-L [cytosol]. Dipeptide transport via ABC system (met-ala) (EC 3.A.1.5.-), encoded by BAFHLJ01_RS01645 or (BAFHLJ01_RS03775 and BAFHLJ01_RS01635) or BAFHLJ01_RS01640 or (BAFHLJ01_RS01620 and BAFHLJ01_RS01615 and BAFHLJ01_RS01625).
- H2O [cytosol] + ATP [cytosol] + gly-asn-L [extracellular space] => ADP [cytosol] + Phosphate [cytosol] + H+ [cytosol] + gly-asn-L [cytosol]. Dipeptide transport via ABC system (gly-asn) (EC 3.A.1.5.-), encoded by BAFHLJ01_RS01645 or (BAFHLJ01_RS03775 and BAFHLJ01_RS01635) or BAFHLJ01_RS01640 or (BAFHLJ01_RS01620 and BAFHLJ01_RS01615 and BAFHLJ01_RS01625).
- H2O [cytosol] + ATP [cytosol] + Ala-His [extracellular space] => ADP [cytosol] + Phosphate [cytosol] + H+ [cytosol] + Ala-His [cytosol]. oligopeptide-transporting ATPase (EC 3.6.3.23, 3.A.1.5.-), encoded by BAFHLJ01_RS01645 or (BAFHLJ01_RS03775 and BAFHLJ01_RS01635) or BAFHLJ01_RS01640 or (BAFHLJ01_RS01620 and BAFHLJ01_RS01615 and BAFHLJ01_RS01625).
- CO2 [extracellular space] <=> CO2 [cytosol]. CO2 transporter via diffusion, no gene assigned.
- ADP [cytosol] + Phosphate [cytosol] + Ca2+ [extracellular space] + H+ [cytosol] => H2O [cytosol] + ATP [cytosol] + Ca2+ [cytosol]. calcium efflux  via ABC system (EC 3.6.3.-, 3.6.3.8, 7.2.2.h), no gene assigned.
- NH3 [extracellular space] => NH3 [cytosol]. Ammonia transport via diffusion, no gene assigned.
- Cl- [extracellular space] => Cl- [cytosol]. chlorideion transport out via diffusion, no gene assigned.
- Co2+ [extracellular space] => Co2+ [cytosol]. cobalt transport in/out via permease (no H+), no gene assigned.
- Sulfate [extracellular space] + H+ [extracellular space] => Sulfate [cytosol] + H+ [cytosol]. sulfate transport in via proton symport (EC 2.A.53.-.-), no gene assigned.